Fatty acid biosynthesis - Thermotoga petrophila RKU-1
KEGG pathway tpt00061
Organism: Thermotoga petrophila RKU-1 (Prokaryotes > Bacteria > Thermotogota > Thermotoga)
Projected from a reference pathway through KEGG orthologs, so not all of it need apply to this organism.
Class: Metabolism > Lipid metabolism

Fatty acid biosynthesis, elongation (module M00083, complete in this genome)
(1) Acetyl-[acyl-carrier protein] + Malonyl-[acyl-carrier protein] => Acetoacetyl-[acp]. Acetyl-[acyl-carrier protein] + Malonyl-[acyl-carrier protein] <=> Acetoacetyl-[acp] + CO2 + Acyl-carrier protein (R04355, EC 2.3.1.179). Catalysed by 3-oxoacyl-[acyl-carrier-protein] synthase II: Tpet_0126.
(2) Acetoacetyl-[acp] <=> (3R)-3-Hydroxybutanoyl-[acyl-carrier protein]. (3R)-3-Hydroxybutanoyl-[acyl-carrier protein] + NADP+ <=> Acetoacetyl-[acp] + NADPH + H+ (R04533, EC 1.1.1.100). Catalysed by 3-oxoacyl-[acyl-carrier protein] reductase: Tpet_1020, Tpet_1580.
(3) (3R)-3-Hydroxybutanoyl-[acyl-carrier protein] <=> But-2-enoyl-[acyl-carrier protein]. (3R)-3-Hydroxybutanoyl-[acyl-carrier protein] <=> But-2-enoyl-[acyl-carrier protein] + H2O (R04428, EC 4.2.1.59). Catalysed by 3-hydroxyacyl-[acyl-carrier-protein] dehydratase: Tpet_0127.
(4) But-2-enoyl-[acyl-carrier protein] <=> Butyryl-[acp]. Butyryl-[acp] + NAD+ <=> But-2-enoyl-[acyl-carrier protein] + NADH + H+ (R04429, EC 1.3.1.9). Catalysed by enoyl-[acyl-carrier protein] reductase II: Tpet_0128.
(5) Butyryl-[acp] + Malonyl-[acyl-carrier protein] => 3-Oxohexanoyl-[acp]. Butyryl-[acp] + Malonyl-[acyl-carrier protein] <=> 3-Oxohexanoyl-[acp] + CO2 + Acyl-carrier protein (R04952, EC 2.3.1.179). Catalysed by 3-oxoacyl-[acyl-carrier-protein] synthase II: Tpet_0126.
(6) 3-Oxohexanoyl-[acp] <=> (3R)-3-Hydroxyhexanoyl-[acyl-carrier protein]. (3R)-3-Hydroxyhexanoyl-[acyl-carrier protein] + NADP+ <=> 3-Oxohexanoyl-[acp] + NADPH + H+ (R04953, EC 1.1.1.100). Catalysed by 3-oxoacyl-[acyl-carrier protein] reductase: Tpet_1020, Tpet_1580.
(7) (3R)-3-Hydroxyhexanoyl-[acyl-carrier protein] <=> trans-Hex-2-enoyl-[acp]. (3R)-3-Hydroxyhexanoyl-[acyl-carrier protein] <=> trans-Hex-2-enoyl-[acp] + H2O (R04954, EC 4.2.1.59). Catalysed by 3-hydroxyacyl-[acyl-carrier-protein] dehydratase: Tpet_0127.
(8) trans-Hex-2-enoyl-[acp] <=> Hexanoyl-[acp]. Hexanoyl-[acp] + NAD+ <=> trans-Hex-2-enoyl-[acp] + NADH + H+ (R04955, EC 1.3.1.9). Catalysed by enoyl-[acyl-carrier protein] reductase II: Tpet_0128.
(9) Hexanoyl-[acp] + Malonyl-[acyl-carrier protein] => 3-Oxooctanoyl-[acp]. Hexanoyl-[acp] + Malonyl-[acyl-carrier protein] <=> 3-Oxooctanoyl-[acp] + CO2 + Acyl-carrier protein (R04957, EC 2.3.1.179). Catalysed by 3-oxoacyl-[acyl-carrier-protein] synthase II: Tpet_0126.
(10) 3-Oxooctanoyl-[acp] <=> (3R)-3-Hydroxyoctanoyl-[acyl-carrier protein]. (3R)-3-Hydroxyoctanoyl-[acyl-carrier protein] + NADP+ <=> 3-Oxooctanoyl-[acp] + NADPH + H+ (R04536, EC 1.1.1.100). Catalysed by 3-oxoacyl-[acyl-carrier protein] reductase: Tpet_1020, Tpet_1580.
(11) (3R)-3-Hydroxyoctanoyl-[acyl-carrier protein] <=> trans-Oct-2-enoyl-[acp]. (3R)-3-Hydroxyoctanoyl-[acyl-carrier protein] <=> trans-Oct-2-enoyl-[acp] + H2O (R04537, EC 4.2.1.59). Catalysed by 3-hydroxyacyl-[acyl-carrier-protein] dehydratase: Tpet_0127.
(12) trans-Oct-2-enoyl-[acp] <=> Octanoyl-[acp]. Octanoyl-[acp] + NAD+ <=> trans-Oct-2-enoyl-[acp] + NADH + H+ (R04958, EC 1.3.1.9). Catalysed by enoyl-[acyl-carrier protein] reductase II: Tpet_0128.
(13) Octanoyl-[acp] + Malonyl-[acyl-carrier protein] => 3-Oxodecanoyl-[acp]. Octanoyl-[acp] + Malonyl-[acyl-carrier protein] <=> 3-Oxodecanoyl-[acp] + CO2 + Acyl-carrier protein (R04960, EC 2.3.1.179). Catalysed by 3-oxoacyl-[acyl-carrier-protein] synthase II: Tpet_0126.
(14) 3-Oxodecanoyl-[acp] <=> (3R)-3-Hydroxydecanoyl-[acyl-carrier protein]. (3R)-3-Hydroxydecanoyl-[acyl-carrier protein] + NADP+ <=> 3-Oxodecanoyl-[acp] + NADPH (R04534, EC 1.1.1.100). Catalysed by 3-oxoacyl-[acyl-carrier protein] reductase: Tpet_1020, Tpet_1580.
(15) (3R)-3-Hydroxydecanoyl-[acyl-carrier protein] <=> trans-Dec-2-enoyl-[acp]. (3R)-3-Hydroxydecanoyl-[acyl-carrier protein] <=> trans-Dec-2-enoyl-[acp] + H2O (R04535, EC 4.2.1.59). Catalysed by 3-hydroxyacyl-[acyl-carrier-protein] dehydratase: Tpet_0127.
(16) trans-Dec-2-enoyl-[acp] <=> Decanoyl-[acp]. Decanoyl-[acp] + NAD+ <=> trans-Dec-2-enoyl-[acp] + NADH + H+ (R04961, EC 1.3.1.9). Catalysed by enoyl-[acyl-carrier protein] reductase II: Tpet_0128.
(17) Decanoyl-[acp] + Malonyl-[acyl-carrier protein] => 3-Oxododecanoyl-[acp]. Decanoyl-[acp] + Malonyl-[acyl-carrier protein] <=> 3-Oxododecanoyl-[acp] + CO2 + Acyl-carrier protein (R04963, EC 2.3.1.179). Catalysed by 3-oxoacyl-[acyl-carrier-protein] synthase II: Tpet_0126.
(18) 3-Oxododecanoyl-[acp] <=> (3R)-3-Hydroxydodecanoyl-[acyl-carrier protein]. (3R)-3-Hydroxydodecanoyl-[acyl-carrier protein] + NADP+ <=> 3-Oxododecanoyl-[acp] + NADPH + H+ (R04964, EC 1.1.1.100). Catalysed by 3-oxoacyl-[acyl-carrier protein] reductase: Tpet_1020, Tpet_1580.
(19) (3R)-3-Hydroxydodecanoyl-[acyl-carrier protein] <=> trans-Dodec-2-enoyl-[acp]. (3R)-3-Hydroxydodecanoyl-[acyl-carrier protein] <=> trans-Dodec-2-enoyl-[acp] + H2O (R04965, EC 4.2.1.59). Catalysed by 3-hydroxyacyl-[acyl-carrier-protein] dehydratase: Tpet_0127.
(20) trans-Dodec-2-enoyl-[acp] <=> Dodecanoyl-[acyl-carrier protein]. Dodecanoyl-[acyl-carrier protein] + NAD+ <=> trans-Dodec-2-enoyl-[acp] + NADH + H+ (R04724, EC 1.3.1.9). Catalysed by enoyl-[acyl-carrier protein] reductase II: Tpet_0128.
(21) Dodecanoyl-[acyl-carrier protein] + Malonyl-[acyl-carrier protein] => 3-Oxotetradecanoyl-[acp]. Dodecanoyl-[acyl-carrier protein] + Malonyl-[acyl-carrier protein] <=> 3-Oxotetradecanoyl-[acp] + CO2 + Acyl-carrier protein (R04726, EC 2.3.1.179). Catalysed by 3-oxoacyl-[acyl-carrier-protein] synthase II: Tpet_0126.
(22) 3-Oxotetradecanoyl-[acp] <=> (3R)-3-Hydroxytetradecanoyl-[acyl-carrier protein]. (3R)-3-Hydroxytetradecanoyl-[acyl-carrier protein] + NADP+ <=> 3-Oxotetradecanoyl-[acp] + NADPH + H+ (R04566, EC 1.1.1.100). Catalysed by 3-oxoacyl-[acyl-carrier protein] reductase: Tpet_1020, Tpet_1580.
(23) (3R)-3-Hydroxytetradecanoyl-[acyl-carrier protein] <=> trans-Tetradec-2-enoyl-[acp]. (3R)-3-Hydroxytetradecanoyl-[acyl-carrier protein] <=> trans-Tetradec-2-enoyl-[acp] + H2O (R04568, EC 4.2.1.59). Catalysed by 3-hydroxyacyl-[acyl-carrier-protein] dehydratase: Tpet_0127.
(24) trans-Tetradec-2-enoyl-[acp] <=> Tetradecanoyl-[acp]. Tetradecanoyl-[acp] + NAD+ <=> trans-Tetradec-2-enoyl-[acp] + NADH + H+ (R04966, EC 1.3.1.9). Catalysed by enoyl-[acyl-carrier protein] reductase II: Tpet_0128.
(25) Tetradecanoyl-[acp] + Malonyl-[acyl-carrier protein] => 3-Oxohexadecanoyl-[acp]. Tetradecanoyl-[acp] + Malonyl-[acyl-carrier protein] <=> 3-Oxohexadecanoyl-[acp] + CO2 + Acyl-carrier protein (R04968, EC 2.3.1.179). Catalysed by 3-oxoacyl-[acyl-carrier-protein] synthase II: Tpet_0126.
(26) 3-Oxohexadecanoyl-[acp] <=> (3R)-3-Hydroxypalmitoyl-[acyl-carrier protein]. (3R)-3-Hydroxypalmitoyl-[acyl-carrier protein] + NADP+ <=> 3-Oxohexadecanoyl-[acp] + NADPH + H+ (R04543, EC 1.1.1.100). Catalysed by 3-oxoacyl-[acyl-carrier protein] reductase: Tpet_1020, Tpet_1580.
(27) (3R)-3-Hydroxypalmitoyl-[acyl-carrier protein] <=> trans-Hexadec-2-enoyl-[acp]. (3R)-3-Hydroxypalmitoyl-[acyl-carrier protein] <=> trans-Hexadec-2-enoyl-[acp] + H2O (R04544, EC 4.2.1.59). Catalysed by 3-hydroxyacyl-[acyl-carrier-protein] dehydratase: Tpet_0127.
(28) trans-Hexadec-2-enoyl-[acp] <=> Hexadecanoyl-[acp]. Hexadecanoyl-[acp] + NAD+ <=> trans-Hexadec-2-enoyl-[acp] + NADH + H+ (R04969, EC 1.3.1.9). Catalysed by enoyl-[acyl-carrier protein] reductase II: Tpet_0128.

Further reactions
* Malonyl-CoA => Malonyl-[acyl-carrier protein]. Malonyl-CoA + Acyl-carrier protein <=> CoA + Malonyl-[acyl-carrier protein] (R01626, EC 2.3.1.39). Catalysed by [acyl-carrier-protein] S-malonyltransferase: Tpet_0130.
* Acyl-[acyl-carrier protein] + Malonyl-[acyl-carrier protein] => 3-Oxoacyl-[acyl-carrier protein]. Acyl-[acyl-carrier protein] + Malonyl-[acyl-carrier protein] <=> 3-Oxoacyl-[acyl-carrier protein] + CO2 + Acyl-carrier protein (R02768, EC 2.3.1.179). Catalysed by 3-oxoacyl-[acyl-carrier-protein] synthase II: Tpet_0126.
* 3-Oxoacyl-[acyl-carrier protein] <=> (3R)-3-Hydroxyacyl-[acyl-carrier protein]. (3R)-3-Hydroxyacyl-[acyl-carrier protein] + NADP+ <=> 3-Oxoacyl-[acyl-carrier protein] + NADPH + H+ (R02767, EC 1.1.1.100). Catalysed by 3-oxoacyl-[acyl-carrier protein] reductase: Tpet_1020, Tpet_1580.
* (3R)-3-Hydroxyacyl-[acyl-carrier protein] <=> trans-2,3-Dehydroacyl-[acyl-carrier protein]. (3R)-3-Hydroxyacyl-[acyl-carrier protein] <=> trans-2,3-Dehydroacyl-[acyl-carrier protein] + H2O (R10208, EC 4.2.1.59). Catalysed by 3-hydroxyacyl-[acyl-carrier-protein] dehydratase: Tpet_0127.
* trans-2,3-Dehydroacyl-[acyl-carrier protein] <=> Acyl-[acyl-carrier protein]. Acyl-[acyl-carrier protein] + NAD+ <=> trans-2,3-Dehydroacyl-[acyl-carrier protein] + NADH + H+ (R01403, EC 1.3.1.9). Catalysed by enoyl-[acyl-carrier protein] reductase II: Tpet_0128.
* Hexadecanoyl-[acp] + Malonyl-[acyl-carrier protein] => 3-Oxostearoyl-[acp]. Hexadecanoyl-[acp] + Malonyl-[acyl-carrier protein] <=> 3-Oxostearoyl-[acp] + Acyl-carrier protein + CO2 (R07762, EC 2.3.1.179). Catalysed by 3-oxoacyl-[acyl-carrier-protein] synthase II: Tpet_0126.
* 3-Oxostearoyl-[acp] <=> (3R)-3-Hydroxyoctadecanoyl-[acyl-carrier protein]. 3-Oxostearoyl-[acp] + NADPH + H+ <=> (3R)-3-Hydroxyoctadecanoyl-[acyl-carrier protein] + NADP+ (R07763, EC 1.1.1.100). Catalysed by 3-oxoacyl-[acyl-carrier protein] reductase: Tpet_1020, Tpet_1580.
* (3R)-3-Hydroxyoctadecanoyl-[acyl-carrier protein] <=> (2E)-Octadecenoyl-[acp]. (3R)-3-Hydroxyoctadecanoyl-[acyl-carrier protein] <=> (2E)-Octadecenoyl-[acp] + H2O (R07764, EC 2.3.1.-, 4.2.1.-). Catalysed by 3-hydroxyacyl-[acyl-carrier-protein] dehydratase: Tpet_0127.
* (2E)-Octadecenoyl-[acp] <=> Octadecanoyl-[acyl-carrier protein]. (2E)-Octadecenoyl-[acp] + NADH + H+ <=> Octadecanoyl-[acyl-carrier protein] + NAD+ (R07765, EC 1.3.1.9). Catalysed by enoyl-[acyl-carrier protein] reductase II: Tpet_0128.

Other genes on the map
* Tpet_0269: acyl carrier protein [K02078]
* Tpet_0750: phosphopantetheine-binding [K02078]

Modules complete in this genome
* Fatty acid biosynthesis, elongation (M00083)
